Pathway: RNA polymerase - Ligilactobacillus salivarius UCC118
KEGG pathway lsl03020
Organism: Ligilactobacillus salivarius UCC118 (Prokaryotes > Bacteria > Bacilli > Ligilactobacillus)
Genes are placed on KEGG's reference pathway by orthology. The organism may not use every step.
Class: Genetic Information Processing > Transcription

Genes
rpoB (LSL_0197): DNA-directed RNA polymerase beta chain [K03043; EC 2.7.7.6]
rpoC (LSL_0198): DNA-directed RNA polymerase beta' chain [K03046; EC 2.7.7.6]
rpoA (LSL_1409): DNA-directed RNA polymerase alpha chain [K03040; EC 2.7.7.6]
LSL_0612: DNA-directed RNA polymerase omega chain [K03060; EC 2.7.7.6]
rpoE (LSL_0341): DNA-directed RNA polymerase delta chain [K03048]
